One subsystem of SRR9222196.asm1 (Gibbons-Lab/2021_microbiome_course_data), a genome-scale metabolic model of an organism or community that the file does not name: 27 reactions and 33 genes.
The model file names no subsystems; reactions are grouped by the subsystem or pathway that their identifiers have in BiGG, VMH, KEGG or MetaCyc, so a group may be only a fragment of its pathway.

reaction | equation | compartment | EC | gene rule | PMID
ATP synthase (four protons for one ATP) (periplasm) | ADP [cytosol] + 4 H+ [periplasm] + Phosphate [cytosol] <=> ATP [cytosol] + H2O [cytosol] + 3 H+ [cytosol] | several | 3.6.3.14 | k141_16_29 and k141_16_32 and k141_16_33 and k141_16_34 | -
Calcium transport via ABC system | ATP [cytosol] + Calcium [extracellular space] + H2O [cytosol] => ADP [cytosol] + Calcium [cytosol] + H+ [cytosol] + Phosphate [cytosol] | several | 3.6.3.8 | k141_34_7 or k141_37_246 | -
Cytochrome c oxidase aa3  2 protons1 electron    periplasm | 2 Ferrocytochrome c C42H53FeN8O6S2 [cytosol] + 2 H+ [cytosol] + 0.5 O2 [cytosol] => 2 Ferricytochrome c C42H52FeN8O6S2 [cytosol] + H2O [cytosol] + 2 H+ [periplasm] | several | - | - | -
Glycerol-3-phosphate dehydrogenase (ubiquinone-8) | Glycerol 3-phosphate + Ubiquinone-8 => Dihydroxyacetone phosphate + Ubiquinol-8 | cytosol | - | k141_28_183 | -
Glycerol-3-phosphate dehydrogenase (demethylmenaquinone-8) | 2-Demethylmenaquinone 8 + Glycerol 3-phosphate => 2-Demethylmenaquinol 8 + Dihydroxyacetone phosphate | cytosol | 1.1.99.5 | k141_28_183 | -
Hydrogenase (ubiquinone-8: 2 protons) (periplasm) | Hydrogen [cytosol] + 2 H+ [cytosol] + Ubiquinone-8 [cytosol] => 2 H+ [periplasm] + Ubiquinol-8 [cytosol] | several | - | (k141_47_102 and k141_47_97) or (k141_47_101 and k141_47_102 and k141_47_97) | -
D-lactate dehydrogenase | D-Lactate + Ubiquinone-8 => Pyruvate + Ubiquinol-8 | cytosol | - | k141_37_164 | -
L-Lactate dehydrogenase (ubiquinone) | L-Lactate + Ubiquinone-8 => Pyruvate + Ubiquinol-8 | cytosol | 1.1.2.3 | k141_28_160 | -
NADH dehydrogenase (ubiquinone-8 & 3 protons) (periplasm) | 4 H+ [cytosol] + NADH [cytosol] + Ubiquinone-8 [cytosol] => 3 H+ [periplasm] + NAD+ [cytosol] + Ubiquinol-8 [cytosol] | several | 1.6.5.3 | (k141_16_114 and k141_42_41 and k141_42_44) or (k141_16_114 and k141_42_41 and k141_47_100) or (k141_16_114 and k141_42_41 and k141_47_100 and k141_47_102) or (k141_16_114 and k141_42_44 and k141_47_100 and k141_47_102) or (k141_16_114 and k141_47_100 and k141_47_101 and k141_47_97) or (k141_16_114 and k141_42_41 and k141_47_100 and k141_47_101 and k141_47_102) or (k141_16_114 and k141_42_44 and k141_47_100 and k141_47_101 and k141_47_102) or (k141_16_114 and k141_47_100 and k141_47_101 and k141_47_102 and k141_47_97) | -
NADH dehydrogenase (demethylmenaquinone-8 & 3 protons) (periplasm) | 2-Demethylmenaquinone 8 [cytosol] + 4 H+ [cytosol] + NADH [cytosol] => 2-Demethylmenaquinol 8 [cytosol] + 3 H+ [periplasm] + NAD+ [cytosol] | several | 1.6.5.3 | (k141_16_114 and k141_42_41 and k141_47_100) or (k141_16_114 and k141_42_41 and k141_47_100 and k141_47_102) or (k141_16_114 and k141_42_44 and k141_47_100 and k141_47_102) or (k141_16_114 and k141_47_100 and k141_47_101 and k141_47_97) or (k141_16_114 and k141_42_41 and k141_47_100 and k141_47_101 and k141_47_102) or (k141_16_114 and k141_42_44 and k141_47_100 and k141_47_101 and k141_47_102) or (k141_16_114 and k141_47_100 and k141_47_101 and k141_47_102 and k141_47_97) | -
NADH dehydrogenase (ubiquinone-8 ) | H+ + NADH + Ubiquinone-8 => NAD+ + Ubiquinol-8 | cytosol | - | k141_42_41 or (k141_16_111 and k141_16_114 and k141_42_41 and k141_47_102 and k141_47_97) | -
NADH dehydrogenase (demethylmenaquinone-8 & 0 protons) | 2-Demethylmenaquinone 8 + H+ + NADH => 2-Demethylmenaquinol 8 + NAD+ | cytosol | - | (k141_16_114 and k141_42_41 and k141_47_102) or (k141_16_111 and k141_16_114 and k141_42_41 and k141_47_102 and k141_47_97) | -
NAD transhydrogenase | NAD+ + NADPH => NADH + NADP+ | cytosol | 1.6.1.1, 1.6.1.2, 1.6.1.3 | k141_28_54 | -
Nitrite Reductase (NADH) | 5 H+ + 3 NADH + Nitrite => 2 H2O + 3 NAD+ + Ammonium | cytosol | 1.7.1.15, 1.7.1.4 | k141_44_66 | -
Polyphosphate kinase | ATP + Phosphate => ADP + Diphosphate | cytosol | - | k141_29_152 or k141_29_45 or k141_47_278 | -
Polyphosphate kinase | ATP + Diphosphate => ADP + Inorganic triphosphate | cytosol | - | k141_29_152 or k141_29_45 or k141_47_278 | -
Succinate dehyrdogenase | FADH2 + Ubiquinone-8 => FAD + Ubiquinol-8 | cytosol | - | k141_47_230 | -
Thioredoxin reductase (NADPH) | H+ + NADPH + Oxidized thioredoxin => NADP+ + Reduced thioredoxin | cytosol | 1.6.4.5, 1.8.1.9 | k141_13_101 or k141_18_38 or k141_29_109 or k141_29_110 or k141_29_87 or k141_29_88 or (k141_29_109 and k141_29_110) or (k141_29_109 and k141_29_87) or (k141_29_110 and k141_29_88) or (k141_29_87 and k141_29_88) | -
Crotonobetainyl-CoA: carnitine CoA transferase | L-Carnitine + Crotonobetainyl-CoA <=> L-Carnitinyl-CoA + Crotonobetaine | cytosol | 2.8.3.21 | k141_8_22 | -
Carnityl-CoA dehydratse | L-Carnitinyl-CoA <=> Crotonobetainyl-CoA + H2O | cytosol | 4.2.1.149 | k141_47_475 | -
Cytochrome oxidase bd (menaquinol-8: 2 protons) (periplasm) | 2 H+ [cytosol] + Menaquinol 8 [cytosol] + 0.5 O2 [cytosol] => H2O [cytosol] + 2 H+ [periplasm] + Menaquinone 8 [cytosol] | several | - | k141_28_78 | -
Glycerol-3-phosphate dehydrogenase (menaquinone-8) | Glycerol 3-phosphate + Menaquinone 8 => Dihydroxyacetone phosphate + Menaquinol 8 | cytosol | - | k141_28_183 | -
Quinol monooxygenase (menaquinol 8) | Menaquinol 8 + 2 O2 => 2 H+ + Menaquinone 8 + 2 Superoxide anion | cytosol | - | - | -
L-Lactate dehydrogenase (menaquinone) | L-Lactate + Menaquinone 8 => Menaquinol 8 + Pyruvate | cytosol | 1.1.2.3 | k141_28_160 | -
NADH dehydrogenase (menaquinone-8 & 0 protons) | H+ + Menaquinone 8 + NADH => Menaquinol 8 + NAD+ | cytosol | - | (k141_16_114 and k141_42_41 and k141_47_102) or (k141_16_111 and k141_16_114 and k141_42_41 and k141_47_102 and k141_47_97) | -
NADH dehydrogenase (menaquinone-8 & 3 protons) (periplasm) | 4 H+ [cytosol] + Menaquinone 8 [cytosol] + NADH [cytosol] => 3 H+ [periplasm] + Menaquinol 8 [cytosol] + NAD+ [cytosol] | several | 1.6.5.3 | (k141_16_114 and k141_42_41 and k141_47_100) or (k141_16_114 and k141_42_41 and k141_47_100 and k141_47_102) or (k141_16_114 and k141_42_44 and k141_47_100 and k141_47_102) or (k141_16_114 and k141_47_100 and k141_47_101 and k141_47_97) or (k141_16_114 and k141_42_41 and k141_47_100 and k141_47_101 and k141_47_102) or (k141_16_114 and k141_42_44 and k141_47_100 and k141_47_101 and k141_47_102) or (k141_16_114 and k141_47_100 and k141_47_101 and k141_47_102 and k141_47_97) | -
NADPH Quinone Reductase (Menaquinone-8) | H+ + Menaquinone 8 + NADPH => Menaquinol 8 + NADP+ | cytosol | - | k141_47_508 | -

Genes: k141_16_29, k141_16_32, k141_16_33, k141_16_34, k141_34_7, k141_37_246, k141_8_22, k141_47_475, k141_28_78, k141_28_183, k141_47_102, k141_47_97, k141_47_101, k141_37_164, k141_28_160, k141_16_114, k141_42_41, k141_16_111, k141_42_44, k141_47_100, k141_47_508, k141_28_54, k141_44_66, k141_29_152, k141_29_45, k141_47_278, k141_47_230, k141_13_101, k141_18_38, k141_29_109, k141_29_110, k141_29_87, k141_29_88

Subsystem: Oxidative Phosphorylation